A KEGG organism pathway
Organism: Lysobacter enzymogenes C3 (Prokaryotes > Bacteria > other Gammaproteobacteria > Lysobacter) (part 1 of 8)
The steps and any description are KEGG's general ones. This genome's genes are matched to them by orthology.

Reaction sequence 1:
1) Acetyl-[acyl-carrier protein] + Malonyl-[acyl-carrier protein] <=> Acetoacetyl-[acp]. Acetyl-[acyl-carrier protein] + Malonyl-[acyl-carrier protein] <=> Acetoacetyl-[acp] + CO2 + Acyl-carrier protein (R04355, EC 2.3.1.179, 2.3.1.41). Catalysed by 3-oxoacyl-[acyl-carrier-protein] synthase I: GLE_3334, GLE_4967; 3-oxoacyl-[acyl-carrier-protein] synthase II: fabF (GLE_1694).
2) Acetoacetyl-[acp] <=> (3R)-3-Hydroxybutanoyl-[acyl-carrier protein]. (3R)-3-Hydroxybutanoyl-[acyl-carrier protein] + NADP+ <=> Acetoacetyl-[acp] + NADPH + H+ (R04533, EC 1.1.1.100). Catalysed by 3-oxoacyl-[acyl-carrier protein] reductase: fabG (GLE_1692), GLE_2191, GLE_2660, GLE_4521, GLE_4971, GLE_5051.
3) (3R)-3-Hydroxybutanoyl-[acyl-carrier protein] <=> But-2-enoyl-[acyl-carrier protein]. (3R)-3-Hydroxybutanoyl-[acyl-carrier protein] <=> But-2-enoyl-[acyl-carrier protein] + H2O (R04428, EC 4.2.1.59). Catalysed by 3-hydroxyacyl-[acyl-carrier-protein] dehydratase: fabZ (GLE_3381), GLE_4976.
4) But-2-enoyl-[acyl-carrier protein] <=> Butyryl-[acp]. Butyryl-[acp] + NAD+ <=> But-2-enoyl-[acyl-carrier protein] + NADH + H+ (R04429, EC 1.3.1.9). Catalysed by enoyl-[acyl-carrier protein] reductase / trans-2-enoyl-CoA reductase (NAD+): GLE_0533.
5) Butyryl-[acp] + Malonyl-[acyl-carrier protein] <=> 3-Oxohexanoyl-[acp]. Butyryl-[acp] + Malonyl-[acyl-carrier protein] <=> 3-Oxohexanoyl-[acp] + CO2 + Acyl-carrier protein (R04952, EC 2.3.1.179, 2.3.1.41). Catalysed by 3-oxoacyl-[acyl-carrier-protein] synthase I: GLE_3334, GLE_4967; 3-oxoacyl-[acyl-carrier-protein] synthase II: fabF.
6) 3-Oxohexanoyl-[acp] <=> (3R)-3-Hydroxyhexanoyl-[acyl-carrier protein]. (3R)-3-Hydroxyhexanoyl-[acyl-carrier protein] + NADP+ <=> 3-Oxohexanoyl-[acp] + NADPH + H+ (R04953, EC 1.1.1.100). Catalysed by 3-oxoacyl-[acyl-carrier protein] reductase: fabG, GLE_2191, GLE_2660, GLE_4521, GLE_4971, GLE_5051.
7) (3R)-3-Hydroxyhexanoyl-[acyl-carrier protein] <=> trans-Hex-2-enoyl-[acp]. (3R)-3-Hydroxyhexanoyl-[acyl-carrier protein] <=> trans-Hex-2-enoyl-[acp] + H2O (R04954, EC 4.2.1.59). Catalysed by 3-hydroxyacyl-[acyl-carrier-protein] dehydratase: fabZ, GLE_4976.
8) trans-Hex-2-enoyl-[acp] <=> Hexanoyl-[acp]. Hexanoyl-[acp] + NAD+ <=> trans-Hex-2-enoyl-[acp] + NADH + H+ (R04955, EC 1.3.1.9). Catalysed by enoyl-[acyl-carrier protein] reductase / trans-2-enoyl-CoA reductase (NAD+): GLE_0533.
9) Hexanoyl-[acp] + Malonyl-[acyl-carrier protein] <=> 3-Oxooctanoyl-[acp]. Hexanoyl-[acp] + Malonyl-[acyl-carrier protein] <=> 3-Oxooctanoyl-[acp] + CO2 + Acyl-carrier protein (R04957, EC 2.3.1.179, 2.3.1.41). Catalysed by 3-oxoacyl-[acyl-carrier-protein] synthase I: GLE_3334, GLE_4967; 3-oxoacyl-[acyl-carrier-protein] synthase II: fabF.
10) 3-Oxooctanoyl-[acp] <=> (3R)-3-Hydroxyoctanoyl-[acyl-carrier protein]. (3R)-3-Hydroxyoctanoyl-[acyl-carrier protein] + NADP+ <=> 3-Oxooctanoyl-[acp] + NADPH + H+ (R04536, EC 1.1.1.100). Catalysed by 3-oxoacyl-[acyl-carrier protein] reductase: fabG, GLE_2191, GLE_2660, GLE_4521, GLE_4971, GLE_5051.
11) (3R)-3-Hydroxyoctanoyl-[acyl-carrier protein] <=> trans-Oct-2-enoyl-[acp]. (3R)-3-Hydroxyoctanoyl-[acyl-carrier protein] <=> trans-Oct-2-enoyl-[acp] + H2O (R04537, EC 4.2.1.59). Catalysed by 3-hydroxyacyl-[acyl-carrier-protein] dehydratase: fabZ, GLE_4976.
12) trans-Oct-2-enoyl-[acp] <=> Octanoyl-[acp]. Octanoyl-[acp] + NAD+ <=> trans-Oct-2-enoyl-[acp] + NADH + H+ (R04958, EC 1.3.1.9). Catalysed by enoyl-[acyl-carrier protein] reductase / trans-2-enoyl-CoA reductase (NAD+): GLE_0533.
13) Octanoyl-[acp] + Malonyl-[acyl-carrier protein] <=> 3-Oxodecanoyl-[acp]. Octanoyl-[acp] + Malonyl-[acyl-carrier protein] <=> 3-Oxodecanoyl-[acp] + CO2 + Acyl-carrier protein (R04960, EC 2.3.1.179, 2.3.1.41). Catalysed by 3-oxoacyl-[acyl-carrier-protein] synthase I: GLE_3334, GLE_4967; 3-oxoacyl-[acyl-carrier-protein] synthase II: fabF.
14) 3-Oxodecanoyl-[acp] <=> (3R)-3-Hydroxydecanoyl-[acyl-carrier protein]. (3R)-3-Hydroxydecanoyl-[acyl-carrier protein] + NADP+ <=> 3-Oxodecanoyl-[acp] + NADPH (R04534, EC 1.1.1.100). Catalysed by 3-oxoacyl-[acyl-carrier protein] reductase: fabG, GLE_2191, GLE_2660, GLE_4521, GLE_4971, GLE_5051.
15) (3R)-3-Hydroxydecanoyl-[acyl-carrier protein] <=> trans-Dec-2-enoyl-[acp]. (3R)-3-Hydroxydecanoyl-[acyl-carrier protein] <=> trans-Dec-2-enoyl-[acp] + H2O (R04535, EC 4.2.1.59). Catalysed by 3-hydroxyacyl-[acyl-carrier-protein] dehydratase: fabZ, GLE_4976.
16) trans-Dec-2-enoyl-[acp] <=> Decanoyl-[acp]. Decanoyl-[acp] + NAD+ <=> trans-Dec-2-enoyl-[acp] + NADH + H+ (R04961, EC 1.3.1.9). Catalysed by enoyl-[acyl-carrier protein] reductase / trans-2-enoyl-CoA reductase (NAD+): GLE_0533.
17) Decanoyl-[acp] + Malonyl-[acyl-carrier protein] <=> 3-Oxododecanoyl-[acp]. Decanoyl-[acp] + Malonyl-[acyl-carrier protein] <=> 3-Oxododecanoyl-[acp] + CO2 + Acyl-carrier protein (R04963, EC 2.3.1.179, 2.3.1.41). Catalysed by 3-oxoacyl-[acyl-carrier-protein] synthase I: GLE_3334, GLE_4967; 3-oxoacyl-[acyl-carrier-protein] synthase II: fabF.
18) 3-Oxododecanoyl-[acp] <=> (3R)-3-Hydroxydodecanoyl-[acyl-carrier protein]. (3R)-3-Hydroxydodecanoyl-[acyl-carrier protein] + NADP+ <=> 3-Oxododecanoyl-[acp] + NADPH + H+ (R04964, EC 1.1.1.100). Catalysed by 3-oxoacyl-[acyl-carrier protein] reductase: fabG, GLE_2191, GLE_2660, GLE_4521, GLE_4971, GLE_5051.
19) (3R)-3-Hydroxydodecanoyl-[acyl-carrier protein] <=> trans-Dodec-2-enoyl-[acp]. (3R)-3-Hydroxydodecanoyl-[acyl-carrier protein] <=> trans-Dodec-2-enoyl-[acp] + H2O (R04965, EC 4.2.1.59). Catalysed by 3-hydroxyacyl-[acyl-carrier-protein] dehydratase: fabZ, GLE_4976.
20) trans-Dodec-2-enoyl-[acp] <=> Dodecanoyl-[acyl-carrier protein]. Dodecanoyl-[acyl-carrier protein] + NAD+ <=> trans-Dodec-2-enoyl-[acp] + NADH + H+ (R04724, EC 1.3.1.9). Catalysed by enoyl-[acyl-carrier protein] reductase / trans-2-enoyl-CoA reductase (NAD+): GLE_0533.
21) Dodecanoyl-[acyl-carrier protein] + Malonyl-[acyl-carrier protein] <=> 3-Oxotetradecanoyl-[acp]. Dodecanoyl-[acyl-carrier protein] + Malonyl-[acyl-carrier protein] <=> 3-Oxotetradecanoyl-[acp] + CO2 + Acyl-carrier protein (R04726, EC 2.3.1.179, 2.3.1.41). Catalysed by 3-oxoacyl-[acyl-carrier-protein] synthase I: GLE_3334, GLE_4967; 3-oxoacyl-[acyl-carrier-protein] synthase II: fabF.
22) 3-Oxotetradecanoyl-[acp] <=> (3R)-3-Hydroxytetradecanoyl-[acyl-carrier protein]. (3R)-3-Hydroxytetradecanoyl-[acyl-carrier protein] + NADP+ <=> 3-Oxotetradecanoyl-[acp] + NADPH + H+ (R04566, EC 1.1.1.100). Catalysed by 3-oxoacyl-[acyl-carrier protein] reductase: fabG, GLE_2191, GLE_2660, GLE_4521, GLE_4971, GLE_5051.
23) (3R)-3-Hydroxytetradecanoyl-[acyl-carrier protein] <=> trans-Tetradec-2-enoyl-[acp]. (3R)-3-Hydroxytetradecanoyl-[acyl-carrier protein] <=> trans-Tetradec-2-enoyl-[acp] + H2O (R04568, EC 4.2.1.59). Catalysed by 3-hydroxyacyl-[acyl-carrier-protein] dehydratase: fabZ, GLE_4976.
24) trans-Tetradec-2-enoyl-[acp] <=> Tetradecanoyl-[acp]. Tetradecanoyl-[acp] + NAD+ <=> trans-Tetradec-2-enoyl-[acp] + NADH + H+ (R04966, EC 1.3.1.9). Catalysed by enoyl-[acyl-carrier protein] reductase / trans-2-enoyl-CoA reductase (NAD+): GLE_0533.
25) Tetradecanoyl-[acp] + Malonyl-[acyl-carrier protein] <=> 3-Oxohexadecanoyl-[acp]. Tetradecanoyl-[acp] + Malonyl-[acyl-carrier protein] <=> 3-Oxohexadecanoyl-[acp] + CO2 + Acyl-carrier protein (R04968, EC 2.3.1.179, 2.3.1.41). Catalysed by 3-oxoacyl-[acyl-carrier-protein] synthase I: GLE_3334, GLE_4967; 3-oxoacyl-[acyl-carrier-protein] synthase II: fabF.
26) 3-Oxohexadecanoyl-[acp] <=> (3R)-3-Hydroxypalmitoyl-[acyl-carrier protein]. (3R)-3-Hydroxypalmitoyl-[acyl-carrier protein] + NADP+ <=> 3-Oxohexadecanoyl-[acp] + NADPH + H+ (R04543, EC 1.1.1.100). Catalysed by 3-oxoacyl-[acyl-carrier protein] reductase: fabG, GLE_2191, GLE_2660, GLE_4521, GLE_4971, GLE_5051.
27) (3R)-3-Hydroxypalmitoyl-[acyl-carrier protein] <=> trans-Hexadec-2-enoyl-[acp]. (3R)-3-Hydroxypalmitoyl-[acyl-carrier protein] <=> trans-Hexadec-2-enoyl-[acp] + H2O (R04544, EC 4.2.1.59). Catalysed by 3-hydroxyacyl-[acyl-carrier-protein] dehydratase: fabZ, GLE_4976.
28) trans-Hexadec-2-enoyl-[acp] <=> Hexadecanoyl-[acp]. Hexadecanoyl-[acp] + NAD+ <=> trans-Hexadec-2-enoyl-[acp] + NADH + H+ (R04969, EC 1.3.1.9). Catalysed by enoyl-[acyl-carrier protein] reductase / trans-2-enoyl-CoA reductase (NAD+): GLE_0533.

Reaction sequence 2:
1) Palmitoyl-CoA <=> trans-Hexadec-2-enoyl-CoA. Palmitoyl-CoA + FAD <=> trans-Hexadec-2-enoyl-CoA + FADH2 (R01279, EC 1.3.8.7, 1.3.99.-). Catalysed by acyl-CoA dehydrogenase: GLE_2346; acyl-CoA dehydrogenase: GLE_1096.
2) trans-Hexadec-2-enoyl-CoA <=> (S)-3-Hydroxyhexadecanoyl-CoA. (S)-3-Hydroxyhexadecanoyl-CoA <=> trans-Hexadec-2-enoyl-CoA + H2O (R04738, EC 4.2.1.17). Catalysed by 3-hydroxyacyl-CoA dehydrogenase / enoyl-CoA hydratase / 3-hydroxybutyryl-CoA epimerase: fadJ (GLE_1702).
3) (S)-3-Hydroxyhexadecanoyl-CoA <=> 3-Oxopalmitoyl-CoA. (S)-3-Hydroxyhexadecanoyl-CoA + NAD+ <=> 3-Oxopalmitoyl-CoA + NADH + H+ (R04737, EC 1.1.1.35). Catalysed by 3-hydroxyacyl-CoA dehydrogenase / enoyl-CoA hydratase / 3-hydroxybutyryl-CoA epimerase: fadJ; 3-hydroxyacyl-CoA dehydrogenase: fadB (GLE_2913).
4) 3-Oxopalmitoyl-CoA <=> Tetradecanoyl-CoA + Acetyl-CoA. Tetradecanoyl-CoA + Acetyl-CoA <=> CoA + 3-Oxopalmitoyl-CoA (R03991, EC 2.3.1.16). Catalysed by acetyl-CoA acyltransferase: GLE_2914.
5) Tetradecanoyl-CoA <=> trans-Tetradec-2-enoyl-CoA. Tetradecanoyl-CoA + FAD <=> trans-Tetradec-2-enoyl-CoA + FADH2 (R03990, EC 1.3.8.7, 1.3.99.-). Catalysed by acyl-CoA dehydrogenase: GLE_2346; acyl-CoA dehydrogenase: GLE_1096.
6) trans-Tetradec-2-enoyl-CoA <=> (S)-3-Hydroxytetradecanoyl-CoA. (S)-3-Hydroxytetradecanoyl-CoA <=> trans-Tetradec-2-enoyl-CoA + H2O (R04740, EC 4.2.1.17). Catalysed by 3-hydroxyacyl-CoA dehydrogenase / enoyl-CoA hydratase / 3-hydroxybutyryl-CoA epimerase: fadJ.
7) (S)-3-Hydroxytetradecanoyl-CoA <=> 3-Oxotetradecanoyl-CoA. (S)-3-Hydroxytetradecanoyl-CoA + NAD+ <=> 3-Oxotetradecanoyl-CoA + NADH (R04739, EC 1.1.1.35). Catalysed by 3-hydroxyacyl-CoA dehydrogenase / enoyl-CoA hydratase / 3-hydroxybutyryl-CoA epimerase: fadJ; 3-hydroxyacyl-CoA dehydrogenase: fadB.
8) 3-Oxotetradecanoyl-CoA <=> Lauroyl-CoA + Acetyl-CoA. Lauroyl-CoA + Acetyl-CoA <=> CoA + 3-Oxotetradecanoyl-CoA (R03858, EC 2.3.1.16). Catalysed by acetyl-CoA acyltransferase: GLE_2914.
9) Lauroyl-CoA <=> 2-trans-Dodecenoyl-CoA. Lauroyl-CoA + FAD <=> 2-trans-Dodecenoyl-CoA + FADH2 (R03857, EC 1.3.8.7, 1.3.99.-). Catalysed by acyl-CoA dehydrogenase: GLE_2346; acyl-CoA dehydrogenase: GLE_1096.
10) 2-trans-Dodecenoyl-CoA <=> (S)-3-Hydroxydodecanoyl-CoA. (S)-3-Hydroxydodecanoyl-CoA <=> 2-trans-Dodecenoyl-CoA + H2O (R04170, EC 4.2.1.17). Catalysed by 3-hydroxyacyl-CoA dehydrogenase / enoyl-CoA hydratase / 3-hydroxybutyryl-CoA epimerase: fadJ.
11) (S)-3-Hydroxydodecanoyl-CoA <=> 3-Oxododecanoyl-CoA. (S)-3-Hydroxydodecanoyl-CoA + NAD+ <=> 3-Oxododecanoyl-CoA + NADH + H+ (R04741, EC 1.1.1.35). Catalysed by 3-hydroxyacyl-CoA dehydrogenase / enoyl-CoA hydratase / 3-hydroxybutyryl-CoA epimerase: fadJ; 3-hydroxyacyl-CoA dehydrogenase: fadB.
12) 3-Oxododecanoyl-CoA <=> Decanoyl-CoA + Acetyl-CoA. Decanoyl-CoA + Acetyl-CoA <=> CoA + 3-Oxododecanoyl-CoA (R04742, EC 2.3.1.16). Catalysed by acetyl-CoA acyltransferase: GLE_2914.
13) Decanoyl-CoA <=> trans-Dec-2-enoyl-CoA. Decanoyl-CoA + FAD <=> trans-Dec-2-enoyl-CoA + FADH2 (R04754, EC 1.3.8.7, 1.3.99.-). Catalysed by acyl-CoA dehydrogenase: GLE_2346; acyl-CoA dehydrogenase: GLE_1096.
14) trans-Dec-2-enoyl-CoA <=> (S)-Hydroxydecanoyl-CoA. (S)-Hydroxydecanoyl-CoA <=> trans-Dec-2-enoyl-CoA + H2O (R04744, EC 4.2.1.17). Catalysed by 3-hydroxyacyl-CoA dehydrogenase / enoyl-CoA hydratase / 3-hydroxybutyryl-CoA epimerase: fadJ.
15) (S)-Hydroxydecanoyl-CoA <=> 3-Oxodecanoyl-CoA. (S)-Hydroxydecanoyl-CoA + NAD+ <=> 3-Oxodecanoyl-CoA + NADH + H+ (R04743, EC 1.1.1.35). Catalysed by 3-hydroxyacyl-CoA dehydrogenase: fadB.
16) 3-Oxodecanoyl-CoA <=> Octanoyl-CoA + Acetyl-CoA. Octanoyl-CoA + Acetyl-CoA <=> CoA + 3-Oxodecanoyl-CoA (R03778, EC 2.3.1.16). Catalysed by acetyl-CoA acyltransferase: GLE_2914.
17) Octanoyl-CoA <=> trans-Oct-2-enoyl-CoA. Octanoyl-CoA + FAD <=> trans-Oct-2-enoyl-CoA + FADH2 (R03777, EC 1.3.8.7, 1.3.99.-). Catalysed by acyl-CoA dehydrogenase: GLE_2346; acyl-CoA dehydrogenase: GLE_1096.
18) trans-Oct-2-enoyl-CoA <=> (S)-3-Hydroxyoctanoyl-CoA. (S)-3-Hydroxyoctanoyl-CoA <=> trans-Oct-2-enoyl-CoA + H2O (R04746, EC 4.2.1.17). Catalysed by 3-hydroxyacyl-CoA dehydrogenase / enoyl-CoA hydratase / 3-hydroxybutyryl-CoA epimerase: fadJ.
19) (S)-3-Hydroxyoctanoyl-CoA <=> 3-Oxooctanoyl-CoA. (S)-3-Hydroxyoctanoyl-CoA + NAD+ <=> 3-Oxooctanoyl-CoA + NADH + H+ (R04745, EC 1.1.1.35). Catalysed by 3-hydroxyacyl-CoA dehydrogenase / enoyl-CoA hydratase / 3-hydroxybutyryl-CoA epimerase: fadJ; 3-hydroxyacyl-CoA dehydrogenase: fadB.
20) 3-Oxooctanoyl-CoA <=> Hexanoyl-CoA + Acetyl-CoA. Hexanoyl-CoA + Acetyl-CoA <=> CoA + 3-Oxooctanoyl-CoA (R04747, EC 2.3.1.16). Catalysed by acetyl-CoA acyltransferase: GLE_2914.
21) Hexanoyl-CoA <=> trans-Hex-2-enoyl-CoA. Hexanoyl-CoA + FAD <=> trans-Hex-2-enoyl-CoA + FADH2 (R04751, EC 1.3.8.7, 1.3.99.-). Catalysed by acyl-CoA dehydrogenase: GLE_2346; acyl-CoA dehydrogenase: GLE_1096.
22) trans-Hex-2-enoyl-CoA <=> (S)-Hydroxyhexanoyl-CoA. (S)-Hydroxyhexanoyl-CoA <=> trans-Hex-2-enoyl-CoA + H2O (R04749, EC 4.2.1.17). Catalysed by 3-hydroxyacyl-CoA dehydrogenase / enoyl-CoA hydratase / 3-hydroxybutyryl-CoA epimerase: fadJ.
23) (S)-Hydroxyhexanoyl-CoA <=> 3-Oxohexanoyl-CoA. (S)-Hydroxyhexanoyl-CoA + NAD+ <=> 3-Oxohexanoyl-CoA + NADH + H+ (R04748, EC 1.1.1.35). Catalysed by 3-hydroxyacyl-CoA dehydrogenase / enoyl-CoA hydratase / 3-hydroxybutyryl-CoA epimerase: fadJ; 3-hydroxyacyl-CoA dehydrogenase: fadB.
24) 3-Oxohexanoyl-CoA <=> Butanoyl-CoA + Acetyl-CoA. Acetyl-CoA + Butanoyl-CoA <=> CoA + 3-Oxohexanoyl-CoA (R01177, EC 2.3.1.16, 2.3.1.9). Catalysed by acetyl-CoA C-acetyltransferase: GLE_1971, GLE_5043; acetyl-CoA acyltransferase: GLE_2914.
25) Butanoyl-CoA <=> Crotonoyl-CoA. Butanoyl-CoA + FAD <=> FADH2 + Crotonoyl-CoA (R01175, EC 1.3.8.7, 1.3.99.-). Catalysed by acyl-CoA dehydrogenase: GLE_2346; acyl-CoA dehydrogenase: GLE_1096.
26) Crotonoyl-CoA <=> (S)-3-Hydroxybutanoyl-CoA. (S)-3-Hydroxybutanoyl-CoA <=> Crotonoyl-CoA + H2O (R03026, EC 4.2.1.150, 4.2.1.17). Catalysed by short-chain-enoyl-CoA hydratase: GLE_3309; 3-hydroxyacyl-CoA dehydrogenase / enoyl-CoA hydratase / 3-hydroxybutyryl-CoA epimerase: fadJ.
27) (S)-3-Hydroxybutanoyl-CoA <=> Acetoacetyl-CoA. (S)-3-Hydroxybutanoyl-CoA + NAD+ <=> Acetoacetyl-CoA + NADH + H+ (R01975, EC 1.1.1.35). Catalysed by 3-hydroxyacyl-CoA dehydrogenase / enoyl-CoA hydratase / 3-hydroxybutyryl-CoA epimerase: fadJ; 3-hydroxyacyl-CoA dehydrogenase: fadB.
28) Acetoacetyl-CoA <=> Acetyl-CoA. 2 Acetyl-CoA <=> CoA + Acetoacetyl-CoA (R00238, EC 2.3.1.16, 2.3.1.9). Catalysed by acetyl-CoA C-acetyltransferase: GLE_1971, GLE_5043; acetyl-CoA acyltransferase: GLE_2914.

Reaction sequence 3:
1) Acetyl-CoA + Oxaloacetate <=> Citrate. Citrate + CoA <=> Acetyl-CoA + H2O + Oxaloacetate (R00351, EC 2.3.3.1, 2.3.3.5). Catalysed by citrate synthase: gltA (GLE_0927); 2-methylcitrate synthase: prpC (GLE_1289).
2) Citrate <=> Isocitrate. Citrate <=> cis-Aconitate + H2O (R01325, EC 4.2.1.3). Catalysed by aconitate hydratase 2 / 2-methylisocitrate dehydratase: acnB (GLE_2298); aconitate hydratase A / 2-methylisocitrate dehydratase: acnA (GLE_2294). Then: Isocitrate <=> cis-Aconitate + H2O (R01900, EC 4.2.1.3). Catalysed by aconitate hydratase 2 / 2-methylisocitrate dehydratase: acnB; aconitate hydratase A / 2-methylisocitrate dehydratase: acnA. Alternatively: Citrate <=> Isocitrate (R01324, EC 4.2.1.3). Catalysed by aconitate hydratase 2 / 2-methylisocitrate dehydratase: acnB; aconitate hydratase A / 2-methylisocitrate dehydratase: acnA.
3) Isocitrate <=> 2-Oxoglutarate. Isocitrate + NADP+ <=> Oxalosuccinate + NADPH + H+ (R01899, EC 1.1.1.42). Catalysed by isocitrate dehydrogenase: icd (GLE_5386). Then: Oxalosuccinate <=> 2-Oxoglutarate + CO2 (R00268, EC 1.1.1.42). Catalysed by isocitrate dehydrogenase: icd. Alternatively: Isocitrate + NADP+ <=> 2-Oxoglutarate + CO2 + NADPH + H+ (R00267, EC 1.1.1.42). Catalysed by isocitrate dehydrogenase: icd. Alternatively: Isocitrate + NAD+ <=> 2-Oxoglutarate + CO2 + NADH + H+ (R00709, EC 1.1.1.41). Catalysed by isocitrate dehydrogenase (NAD+): GLE_1654.
4) 2-Oxoglutarate + Enzyme N6-(lipoyl)lysine => [Dihydrolipoyllysine-residue succinyltransferase] S-succinyldihydrolipoyllysine. 2-Oxoglutarate + Thiamin diphosphate <=> 3-Carboxy-1-hydroxypropyl-ThPP + CO2 (R00621, EC 1.2.4.2). Catalysed by 2-oxoglutarate dehydrogenase E1 component: sucA (GLE_2723). Then: 3-Carboxy-1-hydroxypropyl-ThPP + Enzyme N6-(lipoyl)lysine <=> [Dihydrolipoyllysine-residue succinyltransferase] S-succinyldihydrolipoyllysine + Thiamin diphosphate (R03316, EC 1.2.4.2). Catalysed by 2-oxoglutarate dehydrogenase E1 component: sucA. Alternatively: 2-Oxoglutarate + Enzyme N6-(lipoyl)lysine <=> [Dihydrolipoyllysine-residue succinyltransferase] S-succinyldihydrolipoyllysine + CO2 (R01700, EC 1.2.4.2). Catalysed by 2-oxoglutarate dehydrogenase E1 component: sucA.
5) [Dihydrolipoyllysine-residue succinyltransferase] S-succinyldihydrolipoyllysine => Succinyl-CoA + Enzyme N6-(dihydrolipoyl)lysine. Succinyl-CoA + Enzyme N6-(dihydrolipoyl)lysine <=> CoA + [Dihydrolipoyllysine-residue succinyltransferase] S-succinyldihydrolipoyllysine (R02570, EC 2.3.1.61). Catalysed by 2-oxoglutarate dehydrogenase E2 component (dihydrolipoamide succinyltransferase): sucB (GLE_2724).
6) Enzyme N6-(dihydrolipoyl)lysine <=> Enzyme N6-(lipoyl)lysine. Enzyme N6-(dihydrolipoyl)lysine + NAD+ <=> Enzyme N6-(lipoyl)lysine + NADH + H+ (R07618, EC 1.8.1.4). Catalysed by dihydrolipoyl dehydrogenase: GLE_0677, GLE_2725.
7) Succinyl-CoA <=> Succinate. ATP + Succinate + CoA <=> ADP + Orthophosphate + Succinyl-CoA (R00405, EC 6.2.1.5). Catalysed by succinyl-CoA synthetase alpha subunit: sucD (GLE_4109); succinyl-CoA synthetase beta subunit: sucC (GLE_4111).
8) Succinate <=> Fumarate. Quinone + Succinate <=> Hydroquinone + Fumarate (R02164, EC 1.3.5.1). Catalysed by succinate dehydrogenase flavoprotein subunit: sdhA (GLE_3044); succinate dehydrogenase iron-sulfur subunit: sdhB (GLE_3043); succinate dehydrogenase cytochrome b subunit: sdhC (GLE_3046); succinate dehydrogenase membrane anchor subunit: sdhD (GLE_3045).
9) Fumarate <=> (S)-Malate. (S)-Malate <=> Fumarate + H2O (R01082, EC 4.2.1.2). Catalysed by fumarate hydratase, class I: GLE_3068; fumarate hydratase, class II: fumC (GLE_2715).
10) (S)-Malate <=> Oxaloacetate. (S)-Malate + NAD+ <=> Oxaloacetate + NADH + H+ (R00342, EC 1.1.1.37). Catalysed by malate dehydrogenase: mdh (GLE_3745). Alternatively: (S)-Malate + Quinone <=> Oxaloacetate + Hydroquinone (R00361, EC 1.1.5.4). Catalysed by malate dehydrogenase (quinone): mqo (GLE_2403).

Reaction sequence 4 (genes listed for only part of it):
1) GTP <=> Formamidopyrimidine nucleoside triphosphate. GTP + H2O <=> Formamidopyrimidine nucleoside triphosphate (R00428, EC 3.5.4.16). Catalysed by GTP cyclohydrolase IA: folE (GLE_0069); GTP cyclohydrolase IB: GLE_1820.
2) Formamidopyrimidine nucleoside triphosphate <=> 2,5-Diaminopyrimidine nucleoside triphosphate. Formamidopyrimidine nucleoside triphosphate + H2O <=> 2,5-Diaminopyrimidine nucleoside triphosphate + Formate (R05046, EC 3.5.4.16). Catalysed by GTP cyclohydrolase IA: folE; GTP cyclohydrolase IB: GLE_1820.
3) 2,5-Diaminopyrimidine nucleoside triphosphate <=> 2,5-Diamino-6-(5'-triphosphoryl-3',4'-trihydroxy-2'-oxopentyl)-amino-4-oxopyrimidine (R05048, EC 3.5.4.16). Catalysed by GTP cyclohydrolase IA: folE; GTP cyclohydrolase IB: GLE_1820.
4) 2,5-Diamino-6-(5'-triphosphoryl-3',4'-trihydroxy-2'-oxopentyl)-amino-4-oxopyrimidine <=> 7,8-Dihydroneopterin 3'-triphosphate. 7,8-Dihydroneopterin 3'-triphosphate + H2O <=> 2,5-Diamino-6-(5'-triphosphoryl-3',4'-trihydroxy-2'-oxopentyl)-amino-4-oxopyrimidine (R04639, EC 3.5.4.16). Catalysed by GTP cyclohydrolase IA: folE; GTP cyclohydrolase IB: GLE_1820.
5) 7,8-Dihydroneopterin 3'-triphosphate <=> Dihydroneopterin phosphate. Reaction R04638. No gene is listed for this step.
6) Dihydroneopterin phosphate <=> 7,8-Dihydroneopterin. Reaction R04621. No gene is listed for this step.
Alternative to steps 5-6: 7,8-Dihydroneopterin 3'-triphosphate <=> 7,8-Dihydroneopterin. 7,8-Dihydroneopterin 3'-triphosphate + 3 H2O <=> 7,8-Dihydroneopterin + 3 Orthophosphate (R04620, EC 3.1.3.1). Catalysed by alkaline phosphatase: GLE_1439, GLE_4402; alkaline phosphatase D: GLE_2381.
7) 7,8-Dihydroneopterin <=> 6-(Hydroxymethyl)-7,8-dihydropterin. 7,8-Dihydroneopterin <=> Glycolaldehyde + 6-(Hydroxymethyl)-7,8-dihydropterin (R03504, EC 4.1.2.25). Catalysed by 7,8-dihydroneopterin aldolase/epimerase/oxygenase: folB (GLE_0311).
8) 6-(Hydroxymethyl)-7,8-dihydropterin <=> 6-Hydroxymethyl-7,8-dihydropterin diphosphate. ATP + 6-(Hydroxymethyl)-7,8-dihydropterin <=> AMP + 6-Hydroxymethyl-7,8-dihydropterin diphosphate (R03503, EC 2.7.6.3). Catalysed by 2-amino-4-hydroxy-6-hydroxymethyldihydropteridine diphosphokinase: GLE_3012, folK (GLE_3177).
9) From the product of step 7: 6-(Hydroxymethyl)-7,8-dihydropterin <=> Dihydropteroate. 6-(Hydroxymethyl)-7,8-dihydropterin + 4-Aminobenzoate <=> Dihydropteroate + H2O (R03066, EC 2.5.1.15). Catalysed by dihydropteroate synthase: folP (GLE_1508).
10) From the product of step 8: 6-Hydroxymethyl-7,8-dihydropterin diphosphate <=> Dihydropteroate. 6-Hydroxymethyl-7,8-dihydropterin diphosphate + 4-Aminobenzoate <=> Diphosphate + Dihydropteroate (R03067, EC 2.5.1.15). Catalysed by dihydropteroate synthase: folP.
11) Dihydropteroate <=> Dihydrofolate. ATP + Dihydropteroate + L-Glutamate <=> ADP + Orthophosphate + Dihydrofolate (R02237, EC 6.3.2.12, 6.3.2.17). Catalysed by dihydrofolate synthase / folylpolyglutamate synthase: folC (GLE_1336).
12) Dihydrofolate <=> Tetrahydrofolate. Tetrahydrofolate + NAD+ <=> Dihydrofolate + NADH + H+ (R00936, EC 1.5.1.3). Catalysed by dihydrofolate reductase: folA (GLE_3918). Alternatively: Tetrahydrofolate + NADP+ <=> Dihydrofolate + NADPH + H+ (R00939, EC 1.5.1.3). Catalysed by dihydrofolate reductase: folA.

Reaction sequence 5:
1) 5-Phospho-alpha-D-ribose 1-diphosphate + L-Glutamine <=> 5-Phosphoribosylamine. 5-Phosphoribosylamine + Diphosphate + L-Glutamate <=> L-Glutamine + 5-Phospho-alpha-D-ribose 1-diphosphate + H2O (R01072, EC 2.4.2.14). Catalysed by amidophosphoribosyltransferase: purF (GLE_1339).
2) 5-Phosphoribosylamine <=> 5'-Phosphoribosylglycinamide. ATP + 5-Phosphoribosylamine + Glycine <=> ADP + Orthophosphate + 5'-Phosphoribosylglycinamide (R04144, EC 6.3.4.13). Catalysed by phosphoribosylamine---glycine ligase: purD (GLE_0745).
3) 5'-Phosphoribosylglycinamide <=> 5'-Phosphoribosyl-N-formylglycinamide. 10-Formyltetrahydrofolate + 5'-Phosphoribosylglycinamide <=> Tetrahydrofolate + 5'-Phosphoribosyl-N-formylglycinamide (R04325, EC 2.1.2.2). Catalysed by phosphoribosylglycinamide formyltransferase 1: purN (GLE_1202). Alternatively: Formate + ATP + 5'-Phosphoribosylglycinamide <=> ADP + Orthophosphate + 5'-Phosphoribosyl-N-formylglycinamide (R06974, EC 6.3.1.21). Catalysed by phosphoribosylglycinamide formyltransferase 2: purT (GLE_1590).
4) 5'-Phosphoribosyl-N-formylglycinamide <=> 2-(Formamido)-N1-(5'-phosphoribosyl)acetamidine. ATP + 5'-Phosphoribosyl-N-formylglycinamide + L-Glutamine + H2O <=> ADP + Orthophosphate + 2-(Formamido)-N1-(5'-phosphoribosyl)acetamidine + L-Glutamate (R04463, EC 6.3.5.3). Catalysed by phosphoribosylformylglycinamidine synthase: purL (GLE_4186).
5) 2-(Formamido)-N1-(5'-phosphoribosyl)acetamidine <=> Aminoimidazole ribotide. ATP + 2-(Formamido)-N1-(5'-phosphoribosyl)acetamidine <=> ADP + Orthophosphate + Aminoimidazole ribotide (R04208, EC 6.3.3.1). Catalysed by phosphoribosylformylglycinamidine cyclo-ligase: purM (GLE_1220).
6) Aminoimidazole ribotide <=> 5-Carboxyamino-1-(5-phospho-D-ribosyl)imidazole. ATP + Aminoimidazole ribotide + HCO3- <=> ADP + Orthophosphate + 5-Carboxyamino-1-(5-phospho-D-ribosyl)imidazole (R07404, EC 6.3.4.18). Catalysed by 5-(carboxyamino)imidazole ribonucleotide synthase: purK (GLE_3591).
7) 5-Carboxyamino-1-(5-phospho-D-ribosyl)imidazole <=> 1-(5-Phospho-D-ribosyl)-5-amino-4-imidazolecarboxylate (R07405, EC 5.4.99.18). Catalysed by 5-(carboxyamino)imidazole ribonucleotide mutase: purE (GLE_3592).
8) 1-(5-Phospho-D-ribosyl)-5-amino-4-imidazolecarboxylate <=> 1-(5'-Phosphoribosyl)-5-amino-4-(N-succinocarboxamide)-imidazole. ATP + 1-(5-Phospho-D-ribosyl)-5-amino-4-imidazolecarboxylate + L-Aspartate <=> ADP + Orthophosphate + 1-(5'-Phosphoribosyl)-5-amino-4-(N-succinocarboxamide)-imidazole (R04591, EC 6.3.2.6). Catalysed by phosphoribosylaminoimidazole-succinocarboxamide synthase: purC (GLE_4290).
9) 1-(5'-Phosphoribosyl)-5-amino-4-(N-succinocarboxamide)-imidazole <=> 1-(5'-Phosphoribosyl)-5-amino-4-imidazolecarboxamide. 1-(5'-Phosphoribosyl)-5-amino-4-(N-succinocarboxamide)-imidazole <=> Fumarate + 1-(5'-Phosphoribosyl)-5-amino-4-imidazolecarboxamide (R04559, EC 4.3.2.2). Catalysed by adenylosuccinate lyase: GLE_0888, GLE_0889, purB (GLE_2716).
10) 1-(5'-Phosphoribosyl)-5-amino-4-imidazolecarboxamide <=> 1-(5'-Phosphoribosyl)-5-formamido-4-imidazolecarboxamide. 10-Formyltetrahydrofolate + 1-(5'-Phosphoribosyl)-5-amino-4-imidazolecarboxamide <=> Tetrahydrofolate + 1-(5'-Phosphoribosyl)-5-formamido-4-imidazolecarboxamide (R04560, EC 2.1.2.3). Catalysed by phosphoribosylaminoimidazolecarboxamide formyltransferase / IMP cyclohydrolase: purH (GLE_0749).
11) 1-(5'-Phosphoribosyl)-5-formamido-4-imidazolecarboxamide <=> IMP. IMP + H2O <=> 1-(5'-Phosphoribosyl)-5-formamido-4-imidazolecarboxamide (R01127, EC 3.5.4.10). Catalysed by phosphoribosylaminoimidazolecarboxamide formyltransferase / IMP cyclohydrolase: purH.

Reaction sequence 6:
1) beta-D-Glucose 6-phosphate <=> D-Glucono-1,5-lactone 6-phosphate. beta-D-Glucose 6-phosphate + NADP+ <=> D-Glucono-1,5-lactone 6-phosphate + NADPH + H+ (R02736, EC 1.1.1.363, 1.1.1.49). Catalysed by glucose-6-phosphate 1-dehydrogenase: zwf (GLE_2775), zwf (GLE_5193). Alternatively: beta-D-Glucose 6-phosphate + NAD+ <=> D-Glucono-1,5-lactone 6-phosphate + NADH + H+ (R10907, EC 1.1.1.363). Catalysed by glucose-6-phosphate 1-dehydrogenase: zwf.
2) D-Glucono-1,5-lactone 6-phosphate <=> 6-Phospho-D-gluconate. D-Glucono-1,5-lactone 6-phosphate + H2O <=> 6-Phospho-D-gluconate (R02035, EC 3.1.1.31). Catalysed by 6-phosphogluconolactonase: pgl (GLE_2777), pgl (GLE_5192); 6-phosphogluconolactonase: GLE_4712.
3) 6-Phospho-D-gluconate <=> D-Ribulose 5-phosphate. 6-Phospho-D-gluconate + NADP+ <=> D-Ribulose 5-phosphate + CO2 + NADPH + H+ (R01528, EC 1.1.1.44). Catalysed by 6-phosphogluconate dehydrogenase: gnd (GLE_4375). Alternatively: 6-Phospho-D-gluconate + NAD+ <=> D-Ribulose 5-phosphate + CO2 + NADH + H+ (R10221, EC 1.1.1.343). Catalysed by 6-phosphogluconate dehydrogenase: gnd.
4) D-Ribulose 5-phosphate <=> D-Xylulose 5-phosphate (R01529, EC 5.1.3.1). Catalysed by ribulose-phosphate 3-epimerase: rpe (GLE_4288).
5) From the product of step 3: D-Ribulose 5-phosphate <=> D-Ribose 5-phosphate. D-Ribose 5-phosphate <=> D-Ribulose 5-phosphate (R01056, EC 5.3.1.6). Catalysed by ribose 5-phosphate isomerase A: rpiA (GLE_0882).
6) D-Ribose 5-phosphate + D-Xylulose 5-phosphate <=> Sedoheptulose 7-phosphate + D-Glyceraldehyde 3-phosphate. Sedoheptulose 7-phosphate + D-Glyceraldehyde 3-phosphate <=> D-Ribose 5-phosphate + D-Xylulose 5-phosphate (R01641, EC 2.2.1.1). Catalysed by transketolase: tktA (GLE_0948).

The pathway described above: Metabolic pathways - Lysobacter enzymogenes C3
KEGG pathway lez01100
Class: Pathway map
